One subsystem of Generated by homology with MetaCyc database (JunGeng/Microbiota-D3), a genome-scale metabolic model of Fusobacterium periodonticum: 4 reactions and 2 genes.

- 3-oxo-cis-D9-hexadecenoyl-ACPs + NADPH + H+ => 3-hydroxy-cis-D9-hexaecenoyl-ACPs + NADP+ in the system. 3-oxo-cis-Delta9-hexadecenoyl-[acp] reductase (EC 1.1.1.100), encoded by WP_008793777.1.
- 3-hydroxy-cis-D9-hexaecenoyl-ACPs => O-[S-(2E,9Z-hexadecadienoylpantetheine)-4'-phosphoryl]-L-serine residue + H2O in the system. 3-hydroxy cis Delta9-hexadecenoyl-[acp] dehydratase (EC 4.2.1.59), encoded by WP_008793210.1.
- 3-oxo-cis-D7-tetradecenoyl-ACPs + NADPH + H+ => 3-hydroxy-cis-D7-tetraecenoyl-ACPs + NADP+ in the system. 3-oxo-cis-Delta7-tetradecenoyl-[acp] reductase (EC 1.1.1.100), encoded by WP_008793777.1.
- 3-hydroxy-cis-D7-tetraecenoyl-ACPs => Trans-D2-cis-D7-tetradecenoyl-ACPs + H2O in the system. 3-hydroxy cis Delta7-tetradecenoyl-[acp] dehydratase (EC 4.2.1.59), encoded by WP_008793210.1.

Genes: WP_008793777.1, WP_008793210.1

Subsystem: palmitoleate biosynthesis I (from (5Z)-dodec-5-enoate)